Path2Models BMID000000142186: genome-scale metabolic model of Geobacillus sp. GHH01
Generated automatically from KEGG and MetaCyc with the SuBliMinaL Toolbox for the Path2Models project (PMID 24180668). The file also holds 1068 placeholder transport steps without genes, one for each metabolite, which are not listed.

The model has 1050 reactions, 2078 metabolites and 663 genes. Metabolites by compartment: intracellular 1023, extracellular 1022, biomass 33.
The model assigns no subsystems; reactions are grouped by the KEGG pathway of their KEGG reaction, so a group may be only a fragment of its pathway. Arrows are two-way because the pipeline did not curate directions.

Subsystems (reactions, genes):
- Purine metabolism: 83, 63
- Pyrimidine metabolism: 67, 49
- Porphyrin and chlorophyll metabolism: 46, 34
- Glycolysis / Gluconeogenesis: 43, 50
- Fatty acid biosynthesis: 43, 25
- Arginine and proline metabolism: 41, 36
- Cysteine and methionine metabolism: 40, 35
- Pyruvate metabolism: 37, 57
- Amino sugar and nucleotide sugar metabolism: 36, 35
- Carbon fixation pathways in prokaryotes: 30, 66
- Phenylalanine, tyrosine and tryptophan biosynthesis: 29, 20
- Glyoxylate and dicarboxylate metabolism: 28, 32
- Methane metabolism: 27, 41
- Valine, leucine and isoleucine degradation: 27, 35
- Alanine, aspartate and glutamate metabolism: 27, 30
- Folate biosynthesis: 27, 17
- Citrate cycle (TCA cycle): 26, 35
- Starch and sucrose metabolism: 26, 28
- Pentose phosphate pathway: 24, 23
- Glycine, serine and threonine metabolism: 24, 31
- Valine, leucine and isoleucine biosynthesis: 24, 14
- Aminoacyl-tRNA biosynthesis: 24, 24
- One carbon pool by folate: 23, 13
- Reactions with no subsystem: 22, 50
- Propanoate metabolism: 21, 29
- Tyrosine metabolism: 20, 13
- Butanoate metabolism: 19, 41
- Nitrogen metabolism: 19, 19
- Pantothenate and CoA biosynthesis: 19, 18
- Phenylalanine metabolism: 19, 25
- Carbon fixation in photosynthetic organisms: 18, 17
- Fatty acid degradation: 18, 19
- Lysine biosynthesis: 18, 18
- Fructose and mannose metabolism: 17, 14
- Glycerophospholipid metabolism: 17, 14
- Terpenoid backbone biosynthesis: 16, 15
- Histidine metabolism: 16, 16
- Galactose metabolism: 15, 12
- Ubiquinone and other terpenoid-quinone biosynthesis: 15, 12
- Biotin metabolism: 15, 15
- Tryptophan metabolism: 14, 20
- Fatty acid elongation: 14, 12
- Peptidoglycan biosynthesis: 14, 11
- Nicotinate and nicotinamide metabolism: 14, 10
- Pentose and glucuronate interconversions: 13, 14
- Thiamine metabolism: 13, 14
- Glutathione metabolism: 12, 10
- Sulfur metabolism: 12, 10
- Riboflavin metabolism: 11, 7
- Cyanoamino acid metabolism: 10, 7
- Vitamin B6 metabolism: 10, 7
- Benzoate degradation: 9, 20
- Selenocompound metabolism: 9, 11
- beta-Alanine metabolism: 8, 8
- Ascorbate and aldarate metabolism: 7, 7
- D-Glutamine and D-glutamate metabolism: 7, 11
- Glycerolipid metabolism: 7, 6
- Xylene degradation: 7, 6
- Streptomycin biosynthesis: 7, 8
- Inositol phosphate metabolism: 6, 4
- Biosynthesis of unsaturated fatty acids: 6, 16
- Lysine degradation: 6, 16
- Taurine and hypotaurine metabolism: 5, 11
- C5-Branched dibasic acid metabolism: 5, 9
- Synthesis and degradation of ketone bodies: 4, 9
- Dioxin degradation: 4, 5
- Polyketide sugar unit biosynthesis: 4, 4
- Lipoic acid metabolism: 4, 2
- Phenylpropanoid biosynthesis: 4, 3
- Aminobenzoate degradation: 3, 5
- Atrazine degradation: 3, 4
- Glucosinolate biosynthesis: 3, 2
- Isoquinoline alkaloid biosynthesis: 3, 3
- Caprolactam degradation: 3, 7
- Furfural degradation: 3, 3
- D-Arginine and D-ornithine metabolism: 3, 1
- D-Alanine metabolism: 3, 3
- Butirosin and neomycin biosynthesis: 3, 3
- Arachidonic acid metabolism: 3, 2
- Geraniol degradation: 2, 3
- Novobiocin biosynthesis: 2, 3
- Tropane, piperidine and pyridine alkaloid biosynthesis: 2, 2
- Chloroalkane and chloroalkene degradation: 2, 1
- Naphthalene degradation: 2, 1
- Limonene and pinene degradation: 2, 1
- Sesquiterpenoid and triterpenoid biosynthesis: 2, 1
- Retinol metabolism: 2, 1
- Biosynthesis of siderophore group nonribosomal peptides: 1, 1
- Benzoxazinoid biosynthesis: 1, 1
- Biosynthesis of vancomycin group antibiotics: 1, 1
- Tetracycline biosynthesis: 1, 6
- Aflatoxin biosynthesis: 1, 6
- Biosynthesis of type II polyketide products: 1, 2
- Zeatin biosynthesis: 1, 1
- N-Glycan biosynthesis: 1, 1
- Phosphonate and phosphinate metabolism: 1, 1
- Biosynthesis of ansamycins: 1, 1
- Nitrotoluene degradation: 1, 4
- Caffeine metabolism: 1, 1

Biomass reaction BIOMASS_REACTION: glycine + L-tyrosine zwitterion + L-aspartate(1-) + L-lysinium(1+) + L-threonine zwitterion + L-isoleucine zwitterion + L-leucine zwitterion + L-valine zwitterion + L-argininium(1+) + L-asparagine zwitterion + glutamate(1-) + L-glutamine zwitterion + L-proline + L-histidine zwitterion + L-alanine zwitterion + L-serine + L-cysteine zwitterion + L-methionine zwitterion + L-phenylalanine + L-tryptophan zwitterion + AMP + GMP(3-) + CMP + UMP(2-) + dAMP + dGMP(2-) + dCMP(2-) + dTMP + glycogen + ATP => ADP + phosphate + biomass